4 hydroxyphenylacetate catabolism in an organism or community that the file does not name
Subsystem of P3_E10 (Mvgnu/glyclact), a genome-scale metabolic model of an organism or community that the file does not name. It holds 9 reactions and 2 genes.
The model file names no subsystems; reactions are grouped by the subsystem or pathway that their identifiers have in BiGG, VMH, KEGG or MetaCyc, so a group may be only a fragment of its pathway.

1. 4 hydroxyphenylacetate 3 monooxygenase nadh (4HOXPACMON), EC 1.14.14.9
   4 Hydroxyphenylacetic acid C8H8O3 + H+ + Nicotinamide adenine dinucleotide - reduced + O2 => 3-4-Dihydroxyphenylacetate + H2O + Nicotinamide adenine dinucleotide  (cytosol)

2. 3 4 dihydroxyphenylacetate 2 3 dioxygenase (34DHPACDO), EC 1.13.11.15
   3-4-Dihydroxyphenylacetate + O2 => 2-Hydroxy-5-carboxymethylmuconate-Semialdehyde + H+  (cytosol)

3. 4 carboxy 2 hydroxymuconate 6 semialdehyde dehydrogenase (CMCMSAD), EC 1.1.1.312, 1.2.1.60
   2-Hydroxy-5-carboxymethylmuconate-Semialdehyde + H2O + Nicotinamide adenine dinucleotide => 5-Carboxymethyl-2-hydroxymuconate + 2 H+ + Nicotinamide adenine dinucleotide - reduced  (cytosol)

4. 5 carboxymethyl 2 hydroxymuconate delta isomerase (CMHMI), EC 5.3.3.10
   5-Carboxymethyl-2-hydroxymuconate => 5-Carboxy-2-oxohept-3-enedioate  (cytosol)

5. 5 carboxy 2 oxohept 3 enedioate decarboxylation (OPTCCL)
   5-Carboxy-2-oxohept-3-enedioate + H+ => 2-Hydroxyhepta-2-4-dienedioate + CO2  (cytosol)
   Genes: CIOKGNMK_04521

6. 2hh24dd hydratase (2HH24DDH)
   2-Hydroxyhepta-2-4-dienedioate + H2O => 4-Hydroxy-2-ketopimelate  (cytosol)

7. 4h2kpi Lyase (4H2KPILY), EC 4.1.2.52
   4-Hydroxy-2-ketopimelate => Pyruvate + Succinic semialdehyde  (cytosol)

8. 4 hydroxyphenylacetate 3 monooxygenase nadh (HPA3MO), EC 1.14.14.9
   4-Hydroxyphenylacetate + H+ + Nicotinamide adenine dinucleotide - reduced + O2 => 3-4-Dihydroxyphenylacetate + H2O + Nicotinamide adenine dinucleotide  (cytosol)
   Genes: CIOKGNMK_02488

9. 3 4 dihydroxyphenylacetate 2 3 dioxygenase (DHPDO), EC 1.13.11.15
   3-4-Dihydroxyphenylacetate + O2 => 2-Hydroxy-5-carboxymethylmuconate-Semialdehyde + H+  (cytosol)